Gut microbiome atlas model msp_1356: Vitamin B6 metabolism
Organism: Anaeromassilibacillus sp. An250 (metagenomic species pangenome msp_1356)
4 reactions.
The model file names no subsystems; reactions are grouped by the subsystem or pathway that their identifiers have in BiGG, VMH, KEGG or MetaCyc, so a group may be only a fragment of its pathway.

1. ATP:pyridoxal 5'-phosphotransferase, EC 2.7.1.35
   ATP + Pyridoxal => ADP + Pyridoxal phosphate  (cytosol)

2. Pyridoxine:NADP+ 4-oxidoreductase, EC 1.1.1.65
   NADPH + H+ + Pyridoxal => NADP + Pyridoxol  (cytosol)

3. O-Phospho-4-hydroxy-L-threonine:2-oxoglutarate aminotransferase, EC 2.6.1.52
   2-Oxoglutarate + 4-(Phosphonooxy)-threonine <=> L-Glutamate + 2-Oxo-3-hydroxy-4-phosphobutanoate  (cytosol)

4. O-Phospho-4-hydroxy-L-threonine phospho-lyase (adding water), EC 4.2.3.1
   H2O + 4-(Phosphonooxy)-threonine => Phosphate + H+ + 4-Hydroxy-L-threonine  (cytosol)